Metabolic pathways - Bacteroides cellulosilyticus (part 4 of 7)
KEGG pathway bcel01100
Organism: Bacteroides cellulosilyticus (Prokaryotes > Bacteria > Bacteroidota > Bacteroides)
Genes are placed on KEGG's reference pathway by orthology. The organism may not use every step.

Methionine biosynthesis, aspartate => homoserine => methionine (module M00017, partly present)
Step 6: From the product of step 3: L-Homoserine <=> O-Phospho-L-homoserine. Reaction R01771. No gene is listed for this step.
Step 7: O-Phospho-L-homoserine <=> L-Cystathionine. Reaction R13363. No gene is listed for this step.
Step 8: L-Cystathionine <=> L-Homocysteine. L-Cystathionine + H2O <=> L-Homocysteine + Ammonia + Pyruvate (R01286, EC 4.4.1.13). Catalysed by cysteine-S-conjugate beta-lyase: patB_1 (BcellWH2_04086), patB_2 (BcellWH2_05006).
Step 9: L-Homocysteine <=> L-Methionine. 5-Methyltetrahydrofolate + L-Homocysteine <=> Tetrahydrofolate + L-Methionine (R00946, EC 2.1.1.13). Catalysed by 5-methyltetrahydrofolate--homocysteine methyltransferase: metH_2 (BcellWH2_01131).

Arginine biosynthesis, glutamate => acetylcitrulline => arginine (module M00845, partly present)
Step 1: L-Glutamate <=> N-Acetyl-L-glutamate. Reaction R00259. No gene is listed for this step.
Step 2: N-Acetyl-L-glutamate <=> N-Acetyl-L-glutamate 5-phosphate. ATP + N-Acetyl-L-glutamate <=> ADP + N-Acetyl-L-glutamate 5-phosphate (R02649, EC 2.7.2.8). Catalysed by acetylglutamate kinase: argB (BcellWH2_02444).
Step 3: N-Acetyl-L-glutamate 5-phosphate <=> N-Acetyl-L-glutamate 5-semialdehyde. N-Acetyl-L-glutamate 5-semialdehyde + Orthophosphate + NADP+ <=> N-Acetyl-L-glutamate 5-phosphate + NADPH + H+ (R03443, EC 1.2.1.38). Catalysed by N-acetyl-gamma-glutamyl-phosphate reductase: argC (BcellWH2_02106).
Step 4: N-Acetyl-L-glutamate 5-semialdehyde <=> N-Acetylornithine. N-Acetylornithine + 2-Oxoglutarate <=> N-Acetyl-L-glutamate 5-semialdehyde + L-Glutamate (R02283, EC 2.6.1.11). Catalysed by acetylornithine/N-succinyldiaminopimelate aminotransferase: argD (BcellWH2_02107).
Step 5: N-Acetylornithine + Carbamoyl phosphate <=> N-Acetyl-L-citrulline. Reaction R07245. No gene is listed for this step.
Step 6: N-Acetyl-L-citrulline <=> L-Citrulline. N-Acetyl-L-citrulline + H2O <=> Acetate + L-Citrulline (R09107, EC 3.5.1.16). Catalysed by acetylornithine deacetylase: argE (BcellWH2_02321).
Step 7: L-Citrulline + L-Aspartate <=> N-(L-Arginino)succinate. ATP + L-Citrulline + L-Aspartate <=> AMP + Diphosphate + N-(L-Arginino)succinate (R01954, EC 6.3.4.5). Catalysed by argininosuccinate synthase: argG (BcellWH2_02104).
Step 8: N-(L-Arginino)succinate <=> L-Arginine + Fumarate. N-(L-Arginino)succinate <=> Fumarate + L-Arginine (R01086, EC 4.3.2.1). Catalysed by argininosuccinate lyase: argH (BcellWH2_02142).

Shikimate pathway, phosphoenolpyruvate + erythrose-4P => chorismate (module M00022, partly present)
Step 1: Phosphoenolpyruvate + D-Erythrose 4-phosphate <=> 2-Dehydro-3-deoxy-D-arabino-heptonate 7-phosphate. Reaction R01826. No gene is listed for this step.
Step 2: 2-Dehydro-3-deoxy-D-arabino-heptonate 7-phosphate <=> 3-Dehydroquinate. 2-Dehydro-3-deoxy-D-arabino-heptonate 7-phosphate <=> 3-Dehydroquinate + Orthophosphate (R03083, EC 4.2.3.4). Catalysed by 3-dehydroquinate synthase: aroB (BcellWH2_03884).
Step 3: 3-Dehydroquinate <=> 3-Dehydroshikimate. 3-Dehydroquinate <=> 3-Dehydroshikimate + H2O (R03084, EC 4.2.1.10). Catalysed by 3-dehydroquinate dehydratase II: aroQ (BcellWH2_03136).
Step 4: 3-Dehydroshikimate <=> Shikimate. Reaction R02413. No gene is listed for this step.
Step 5: Shikimate <=> Shikimate 3-phosphate. ATP + Shikimate <=> ADP + Shikimate 3-phosphate (R02412, EC 2.7.1.71). Catalysed by shikimate kinase: aroK (BcellWH2_02446).
Step 6: Shikimate 3-phosphate <=> 5-O-(1-Carboxyvinyl)-3-phosphoshikimate. Phosphoenolpyruvate + Shikimate 3-phosphate <=> Orthophosphate + 5-O-(1-Carboxyvinyl)-3-phosphoshikimate (R03460, EC 2.5.1.19). Catalysed by 3-phosphoshikimate 1-carboxyvinyltransferase: aroA (BcellWH2_03862).
Step 7: 5-O-(1-Carboxyvinyl)-3-phosphoshikimate <=> Chorismate. 5-O-(1-Carboxyvinyl)-3-phosphoshikimate <=> Chorismate + Orthophosphate (R01714, EC 4.2.3.5). Catalysed by chorismate synthase: aroC (BcellWH2_01558).

Pyrimidine deoxyribonucleotide biosynthesis, UDP => dTTP (module M00938, partly present)
Step 1: UDP <=> dUDP. Reaction R02018 (nrdA, nrdZ, nrdB), as in step 7 of module M00053.
Step 2: dUDP <=> dUTP. Reaction R02331 (ndk), as in step 8 of module M00053.
Step 3: dUTP <=> dUMP. dUTP + H2O <=> dUMP + Diphosphate (R02100, EC 3.6.1.23). Catalysed by dUTP diphosphatase: dut (BcellWH2_02334).
Step 4: dUMP <=> dTMP. dUMP + 5,10-Methylenetetrahydrofolate <=> Dihydrofolate + dTMP (R02101, EC 2.1.1.45). Catalysed by thymidylate synthase: thyA2 (BcellWH2_01522).
Step 5: dTMP <=> dTDP. Reaction R02094. No gene is listed for this step.
Step 6: dTDP <=> dTTP. ATP + dTDP <=> ADP + dTTP (R02093, EC 2.7.4.6). Catalysed by nucleoside-diphosphate kinase: ndk.

Methylcitrate cycle (module M00982, partly present)
Step 1: Oxaloacetate + Propanoyl-CoA <=> 2-Methylcitrate. 2-Methylcitrate + CoA <=> Propanoyl-CoA + Oxaloacetate + H2O (R00931, EC 2.3.3.5). Catalysed by 2-methylcitrate synthase: gltA.
Step 2: 2-Methylcitrate <=> 2-Methyl-trans-aconitate. Reaction R11263. No gene is listed for this step.
Step 3: 2-Methyl-trans-aconitate <=> (Z)-But-2-ene-1,2,3-tricarboxylate. Reaction R11264. No gene is listed for this step.
Step 4: (Z)-But-2-ene-1,2,3-tricarboxylate <=> (2S,3R)-3-Hydroxybutane-1,2,3-tricarboxylate. (2S,3R)-3-Hydroxybutane-1,2,3-tricarboxylate <=> (Z)-But-2-ene-1,2,3-tricarboxylate + H2O (R04425, EC 4.2.1.99). Catalysed by aconitate hydratase A / 2-methylisocitrate dehydratase: citB.
Step 5: (2S,3R)-3-Hydroxybutane-1,2,3-tricarboxylate <=> Succinate. Reaction R00409. No gene is listed for this step.
Step 6: Succinate <=> Fumarate. Reaction R02164 (frdA, frdB, BcellWH2_03007), as in step 8 of module M00009.
Step 7: Fumarate <=> (S)-Malate. Reaction R01082 (fumB), as in step 9 of module M00009.
Step 8: (S)-Malate <=> Oxaloacetate. Reaction R00342 (mdh_1, mdh_2), as in step 10 of module M00009.

Glucuronate degradation, glucuronate => pyruvate + glyceraldehyde-3P (module M00061, partly present)
Step 1: D-Glucuronate <=> D-Fructuronate (R01482, EC 5.3.1.12). Catalysed by glucuronate isomerase: uxaC.
Step 2: D-Fructuronate <=> D-Mannonate. Reaction R02454. No gene is listed for this step.
Step 3: D-Mannonate <=> 2-Dehydro-3-deoxy-D-gluconate. D-Mannonate <=> 2-Dehydro-3-deoxy-D-gluconate + H2O (R05606, EC 4.2.1.8). Catalysed by mannonate dehydratase: uxuA_1 (BcellWH2_02544), uxuA_2 (BcellWH2_04178).
Step 4: 2-Dehydro-3-deoxy-D-gluconate <=> 2-Dehydro-3-deoxy-6-phospho-D-gluconate. Reaction R01541 (kdgK_1, kdgK_2), as in step 4 of module M00631.
Step 5: 2-Dehydro-3-deoxy-6-phospho-D-gluconate <=> Pyruvate + D-Glyceraldehyde 3-phosphate. Reaction R05605 (kdgA), as in step 5 of module M00631.

Pyridoxal phosphate biosynthesis, erythrose-4P => pyridoxal-P (module M00124, partly present)
Step 1: D-Erythrose 4-phosphate <=> 4-Phospho-D-erythronate. Reaction R01825. No gene is listed for this step.
Step 2: 4-Phospho-D-erythronate <=> 2-Oxo-3-hydroxy-4-phosphobutanoate. 4-Phospho-D-erythronate + NAD+ <=> 2-Oxo-3-hydroxy-4-phosphobutanoate + NADH + H+ (R04210, EC 1.1.1.290). Catalysed by erythronate-4-phosphate dehydrogenase: pdxB (BcellWH2_02474).
Step 3: 2-Oxo-3-hydroxy-4-phosphobutanoate <=> O-Phospho-4-hydroxy-L-threonine. O-Phospho-4-hydroxy-L-threonine + 2-Oxoglutarate <=> 2-Oxo-3-hydroxy-4-phosphobutanoate + L-Glutamate (R05085, EC 2.6.1.52). Catalysed by phosphoserine aminotransferase: serC.
Step 4: O-Phospho-4-hydroxy-L-threonine <=> 2-Amino-3-oxo-4-phosphonooxybutyrate. Reaction R05681. No gene is listed for this step.
Step 5: 2-Amino-3-oxo-4-phosphonooxybutyrate <=> 3-Amino-2-oxopropyl phosphate. Reaction R07406. No gene is listed for this step.
Step 6: 3-Amino-2-oxopropyl phosphate <=> Pyridoxine phosphate. 3-Amino-2-oxopropyl phosphate + 1-Deoxy-D-xylulose 5-phosphate <=> Pyridoxine phosphate + Orthophosphate + 2 H2O (R05838, EC 2.6.99.2). Catalysed by pyridoxine 5-phosphate synthase: pdxJ (BcellWH2_01770).
Step 7: Pyridoxine phosphate <=> Pyridoxal phosphate. Pyridoxine phosphate + Oxygen <=> Hydrogen peroxide + Pyridoxal phosphate (R00278, EC 1.4.3.5). Catalysed by pyridoxamine 5'-phosphate oxidase: pdxH (BcellWH2_00518).

Fatty acid biosynthesis, initiation (module M00082, partly present)
Step 1: Acetyl-CoA <=> Malonyl-CoA. ATP + Acetyl-CoA + HCO3- <=> ADP + Orthophosphate + Malonyl-CoA (R00742, EC 6.4.1.2). Catalysed by acetyl-CoA carboxylase, biotin carboxylase subunit: accC (BcellWH2_04946).
Step 2: Malonyl-CoA <=> Malonyl-[acyl-carrier protein]. Malonyl-CoA + Acyl-carrier protein <=> CoA + Malonyl-[acyl-carrier protein] (R01626, EC 2.3.1.39). Catalysed by [acyl-carrier-protein] S-malonyltransferase: fabD (BcellWH2_05489).
Step 3: From the substrate of step 1: Acetyl-CoA <=> Acetyl-[acyl-carrier protein]. Reaction R01624. No gene is listed for this step.
Step 4: Acetyl-[acyl-carrier protein] + Malonyl-[acyl-carrier protein] <=> Acetoacetyl-[acp]. Reaction R04355 (fabF_2, fabB_1, fabB_2, fabF_1), as in step 1 of module M00083.
* Alternative to steps 3-4: Acetyl-CoA + Malonyl-[acyl-carrier protein] <=> Acetoacetyl-[acp]. Acetyl-CoA + Malonyl-[acyl-carrier protein] <=> Acetoacetyl-[acp] + CoA + CO2 (R10707, EC 2.3.1.180). Catalysed by 3-oxoacyl-[acyl-carrier-protein] synthase III: fabH_1 (BcellWH2_00533), fabH_2 (BcellWH2_01782), fabH_3 (BcellWH2_01915), fabH_4 (BcellWH2_04373), fabH_5 (BcellWH2_04758).

Adenine ribonucleotide degradation, AMP => Urate (module M00958, partly present)
Step 1: AMP <=> IMP. Reaction R00181. No gene is listed for this step.
Step 2: IMP <=> Inosine. IMP + H2O <=> Inosine + Orthophosphate (R01126, EC 3.1.3.5). Catalysed by 5'-nucleotidase: yfkN_2 (BcellWH2_02041); 5'/3'-nucleotidase: surE (BcellWH2_03932).
Step 3: From the substrate of step 1: AMP <=> Adenosine. AMP + H2O <=> Adenosine + Orthophosphate (R00183, EC 3.1.3.5). Catalysed by 5'-nucleotidase: yfkN_2; 5'/3'-nucleotidase: surE.
Step 4: Adenosine <=> Inosine. Adenosine + H2O <=> Inosine + Ammonia (R01560, EC 3.5.4.4). Catalysed by purine-nucleoside/S-methyl-5'-thioadenosine phosphorylase / adenosine deaminase: BcellWH2_04137.
Step 5: Inosine <=> Hypoxanthine. Inosine + Orthophosphate <=> Hypoxanthine + alpha-D-Ribose 1-phosphate (R01863, EC 2.4.2.1). Catalysed by purine-nucleoside phosphorylase: punA (BcellWH2_01482); purine-nucleoside/S-methyl-5'-thioadenosine phosphorylase / adenosine deaminase: BcellWH2_04137.
Step 6: Hypoxanthine <=> Xanthine. Reaction R01768 or R01769. No gene is listed for this step.
Step 7: Xanthine <=> Urate. Reaction R02103 or R02107. No gene is listed for this step.

UDP-MurNAc biosynthesis, Fru-6P => UDP-MurNAc (module M00995, partly present)
Step 1: D-Fructose 6-phosphate <=> D-Glucosamine 6-phosphate. L-Glutamine + D-Fructose 6-phosphate <=> L-Glutamate + D-Glucosamine 6-phosphate (R00768, EC 2.6.1.16). Catalysed by glutamine---fructose-6-phosphate transaminase (isomerizing): glmS_1 (BcellWH2_00734), glmS_2 (BcellWH2_05272).
Step 2: D-Glucosamine 6-phosphate <=> alpha-D-Glucosamine 1-phosphate. Reaction R02060. No gene is listed for this step.
Step 3: alpha-D-Glucosamine 1-phosphate <=> N-Acetyl-alpha-D-glucosamine 1-phosphate. Reaction R05332. No gene is listed for this step.
Step 4: N-Acetyl-alpha-D-glucosamine 1-phosphate <=> UDP-N-acetyl-alpha-D-glucosamine. Reaction R00416. No gene is listed for this step.
Step 5: UDP-N-acetyl-alpha-D-glucosamine <=> UDP-N-acetyl-3-(1-carboxyvinyl)-D-glucosamine. Phosphoenolpyruvate + UDP-N-acetyl-alpha-D-glucosamine <=> UDP-N-acetyl-3-(1-carboxyvinyl)-D-glucosamine + Orthophosphate (R00660, EC 2.5.1.7). Catalysed by UDP-N-acetylglucosamine 1-carboxyvinyltransferase: murA (BcellWH2_01398).
Step 6: UDP-N-acetyl-3-(1-carboxyvinyl)-D-glucosamine <=> UDP-N-acetylmuramate. UDP-N-acetylmuramate + NAD+ <=> UDP-N-acetyl-3-(1-carboxyvinyl)-D-glucosamine + NADH + H+ (R03191, EC 1.3.1.98). Catalysed by UDP-N-acetylmuramate dehydrogenase: murB (BcellWH2_05062). Alternatively: UDP-N-acetylmuramate + NADP+ <=> UDP-N-acetyl-3-(1-carboxyvinyl)-D-glucosamine + NADPH + H+ (R03192, EC 1.3.1.98). Catalysed by UDP-N-acetylmuramate dehydrogenase: murB.

Phenylalanine biosynthesis, chorismate => phenylpyruvate => phenylalanine (module M00024, partly present)
Step 1: Chorismate <=> Prephenate (R01715, EC 5.4.99.5). Catalysed by chorismate mutase: aroF_1 (BcellWH2_01194), aroF_2 (BcellWH2_01755).
Step 2: Prephenate <=> Phenylpyruvate. Prephenate <=> Phenylpyruvate + H2O + CO2 (R01373, EC 4.2.1.51). Catalysed by prephenate dehydratase: pheA (BcellWH2_01753).
Step 3: Phenylpyruvate <=> L-Phenylalanine. L-Phenylalanine + 2-Oxoglutarate <=> Phenylpyruvate + L-Glutamate (R00694, EC 2.6.1.1, 2.6.1.9). Catalysed by aspartate aminotransferase: BcellWH2_01946, aspC (BcellWH2_05176); histidinol-phosphate aminotransferase: hisC.

C10-C20 isoprenoid biosynthesis, bacteria (module M00364, partly present)
Step 1: Dimethylallyl diphosphate + Isopentenyl diphosphate <=> Geranyl diphosphate. Dimethylallyl diphosphate + Isopentenyl diphosphate <=> Diphosphate + Geranyl diphosphate (R01658, EC 2.5.1.1). Catalysed by geranylgeranyl diphosphate synthase, type II: BcellWH2_01534.
Step 2: Geranyl diphosphate + Isopentenyl diphosphate <=> trans,trans-Farnesyl diphosphate. Geranyl diphosphate + Isopentenyl diphosphate <=> Diphosphate + trans,trans-Farnesyl diphosphate (R02003, EC 2.5.1.10). Catalysed by geranylgeranyl diphosphate synthase, type II: BcellWH2_01534.
Step 3: trans,trans-Farnesyl diphosphate + Isopentenyl diphosphate <=> Geranylgeranyl diphosphate. trans,trans-Farnesyl diphosphate + Isopentenyl diphosphate <=> Diphosphate + Geranylgeranyl diphosphate (R02061, EC 2.5.1.29). Catalysed by geranylgeranyl diphosphate synthase, type II: BcellWH2_01534.

Propanoyl-CoA metabolism, propanoyl-CoA => succinyl-CoA (module M00741, partly present)
Step 1: Propanoyl-CoA <=> (S)-Methylmalonyl-CoA. ATP + Propanoyl-CoA + HCO3- <=> ADP + Orthophosphate + (S)-Methylmalonyl-CoA (R01859, EC 6.4.1.3). Catalysed by propionyl-CoA carboxylase beta subunit: accD5_2 (BcellWH2_04948).
Step 2: (S)-Methylmalonyl-CoA <=> (R)-Methylmalonyl-CoA. (R)-Methylmalonyl-CoA <=> (S)-Methylmalonyl-CoA (R02765, EC 5.1.99.1). Catalysed by methylmalonyl-CoA/ethylmalonyl-CoA epimerase: BcellWH2_04429.
Step 3: (R)-Methylmalonyl-CoA <=> Succinyl-CoA (R00833, EC 5.4.99.2). Catalysed by methylmalonyl-CoA mutase: mutB (BcellWH2_01564), mutA (BcellWH2_01565).

Galactose degradation, Leloir pathway, galactose => alpha-D-glucose-1P (module M00632, partly present)
Step 1: D-Galactose <=> alpha-D-Galactose (R10619, EC 5.1.3.3). Catalysed by aldose 1-epimerase: mro_1 (BcellWH2_00917), mro_2 (BcellWH2_00928), mro_3 (BcellWH2_01700), mro_4 (BcellWH2_03024).
Step 2: alpha-D-Galactose <=> alpha-D-Galactose 1-phosphate. ATP + alpha-D-Galactose <=> ADP + alpha-D-Galactose 1-phosphate (R01092, EC 2.7.1.6). Catalysed by galactokinase: galK (BcellWH2_00919).
Step 3: alpha-D-Galactose 1-phosphate + UDP-glucose <=> UDP-alpha-D-galactose + D-Glucose 1-phosphate. Reaction R00955. No gene is listed for this step.
Step 4: UDP-alpha-D-galactose <=> UDP-glucose. Reaction R00291 (lnpD), as in step 1 of module M01004.

Guanine ribonucleotide degradation, GMP => Urate (module M00959, partly present)
Step 1: GMP <=> Guanosine. GMP + H2O <=> Guanosine + Orthophosphate (R01227, EC 3.1.3.5). Catalysed by 5'-nucleotidase: yfkN_2; 5'/3'-nucleotidase: surE.
Step 2: Guanosine <=> Guanine. Guanosine + Orthophosphate <=> Guanine + alpha-D-Ribose 1-phosphate (R02147, EC 2.4.2.1). Catalysed by purine-nucleoside phosphorylase: punA; purine-nucleoside/S-methyl-5'-thioadenosine phosphorylase / adenosine deaminase: BcellWH2_04137.
Step 3: Guanine <=> Xanthine. Guanine + H2O <=> Xanthine + Ammonia (R01676, EC 3.5.4.3). Catalysed by guanine deaminase: guaD (BcellWH2_00967).
Step 4: Xanthine <=> Urate. Reaction R02103 or R02107. No gene is listed for this step.

Thiamine salvage pathway, HMP/HET => TMP (module M00899, partly present)
Step 1: 5-(2-Hydroxyethyl)-4-methylthiazole <=> 4-Methyl-5-(2-phosphooxyethyl)thiazole. Reaction R04448. No gene is listed for this step.
Step 2: New starting compound: 4-Amino-5-hydroxymethyl-2-methylpyrimidine <=> 4-Amino-2-methyl-5-(phosphooxymethyl)pyrimidine. ATP + 4-Amino-5-hydroxymethyl-2-methylpyrimidine <=> ADP + 4-Amino-2-methyl-5-(phosphooxymethyl)pyrimidine (R03471, EC 2.7.1.49). Catalysed by hydroxymethylpyrimidine/phosphomethylpyrimidine kinase: thiD.
Step 3: 4-Amino-2-methyl-5-(phosphooxymethyl)pyrimidine <=> 4-Amino-5-hydroxymethyl-2-methylpyrimidine diphosphate. Reaction R04509 (thiD), as in step 4 of module M00896.
Step 4: 4-Amino-5-hydroxymethyl-2-methylpyrimidine diphosphate + 4-Methyl-5-(2-phosphooxyethyl)thiazole <=> Thiamin monophosphate. 4-Amino-5-hydroxymethyl-2-methylpyrimidine diphosphate + 4-Methyl-5-(2-phosphooxyethyl)thiazole <=> Diphosphate + Thiamin monophosphate (R03223, EC 2.5.1.3). Catalysed by thiamine-phosphate pyrophosphorylase: tenI, thiE, BcellWH2_01854.

Methionine degradation (module M00035, partly present)
Step 1: L-Methionine <=> S-Adenosyl-L-methionine. Orthophosphate + Diphosphate + S-Adenosyl-L-methionine <=> ATP + L-Methionine + H2O (R00177, EC 2.5.1.6). Catalysed by S-adenosylmethionine synthetase: metK (BcellWH2_02892).
Step 2: S-Adenosyl-L-methionine <=> S-Adenosyl-L-homocysteine. Reaction R04858. No gene is listed for this step.
Step 3: S-Adenosyl-L-homocysteine <=> L-Homocysteine. S-Adenosyl-L-homocysteine + H2O <=> Adenosine + L-Homocysteine (R00192, EC 3.13.2.1). Catalysed by adenosylhomocysteinase: ahcY (BcellWH2_03173).
Step 4: L-Serine + L-Homocysteine <=> L-Cystathionine. Reaction R01290. No gene is listed for this step.

Ceramide biosynthesis (module M00094, partly present)
Step 1: Palmitoyl-CoA + L-Serine <=> 3-Dehydrosphinganine. Palmitoyl-CoA + L-Serine <=> 3-Dehydrosphinganine + CoA + CO2 (R01281, EC 2.3.1.50). Catalysed by serine palmitoyltransferase: bioF_2 (BcellWH2_05385).
Step 2: 3-Dehydrosphinganine <=> Sphinganine. Sphinganine + NADP+ <=> 3-Dehydrosphinganine + NADPH + H+ (R02978, EC 1.1.1.102). Catalysed by 3-dehydrosphinganine reductase: fabG_1 (BcellWH2_00362).
Step 3: Sphinganine <=> Dihydroceramide. Reaction R06517. No gene is listed for this step.
Step 4: Dihydroceramide <=> N-Acylsphingosine. Reaction R06519. No gene is listed for this step.

dTDP-L-olivose biosynthesis (module M00801, partly present)
Step 1: dTDP-4-oxo-6-deoxy-D-glucose <=> dTDP-3,4-dioxo-2,6-dideoxy-D-glucose. dTDP-4-oxo-6-deoxy-D-glucose <=> dTDP-3,4-dioxo-2,6-dideoxy-D-glucose + H2O (R05518, EC 4.2.1.159). Catalysed by dTDP-4-dehydro-6-deoxy-alpha-D-glucopyranose 2,3-dehydratase: BcellWH2_00546, BcellWH2_04965.
Step 2: dTDP-3,4-dioxo-2,6-dideoxy-D-glucose <=> dTDP-4-oxo-2,6-dideoxy-D-glucose. dTDP-3,4-dioxo-2,6-dideoxy-D-glucose + NADPH + H+ <=> dTDP-4-oxo-2,6-dideoxy-D-glucose + NADP+ (R05526, EC 1.1.1.384). Catalysed by dTDP-3,4-didehydro-2,6-dideoxy-alpha-D-glucose 3-reductase: gfo_1 (BcellWH2_00544), gfo_2 (BcellWH2_04966).
Step 3: dTDP-4-oxo-2,6-dideoxy-D-glucose <=> dTDP-4-oxo-2,6-dideoxy-L-mannose. Reaction R08597. No gene is listed for this step.
Step 4: dTDP-4-oxo-2,6-dideoxy-L-mannose <=> dTDP-L-olivose. Reaction R06434. No gene is listed for this step.

UDP-Xyl/L-Ara biosynthesis, UDP-Glc => UDP-Xyl => UDP-L-Ala (module M00997, partly present)
Step 1: UDP-glucose <=> UDP-glucuronate. UDP-glucose + H2O + 2 NAD+ <=> UDP-glucuronate + 2 NADH + 2 H+ (R00286, EC 1.1.1.22). Catalysed by UDPglucose 6-dehydrogenase: ugd (BcellWH2_04364), tuaD (BcellWH2_05426).
Step 2: UDP-glucuronate <=> UDP-D-xylose. UDP-glucuronate <=> UDP-D-xylose + CO2 (R01384, EC 4.1.1.35). Catalysed by UDP-glucuronate decarboxylase: BcellWH2_00431.
Step 3: UDP-D-xylose <=> UDP-L-arabinose. Reaction R01473. No gene is listed for this step.

Further reactions
* Pyruvate <=> Oxaloacetate. ATP + Pyruvate + HCO3- <=> ADP + Orthophosphate + Oxaloacetate (R00344, EC 6.4.1.1). Catalysed by pyruvate carboxylase subunit B: BcellWH2_00623, cfiA (BcellWH2_01307).
* (2S)-Ethylmalonyl-CoA <=> (2R)-Ethylmalonyl-CoA (R09979, EC 5.1.99.1). Catalysed by methylmalonyl-CoA/ethylmalonyl-CoA epimerase: BcellWH2_04429.
* 2-Oxoglutarate <=> L-Glutamate. L-Glutamate + NADP+ + H2O <=> 2-Oxoglutarate + Ammonia + NADPH + H+ (R00248, EC 1.4.1.13, 1.4.1.4). Catalysed by glutamate dehydrogenase (NADP+): gdhA (BcellWH2_01381), gdhB (BcellWH2_01408); glutamate synthase (NADPH) large chain: gltB_2 (BcellWH2_05271); glutamate synthase (NADPH) small chain: gltD (BcellWH2_04250), gltB_1 (BcellWH2_05270).
* D-Erythrose 4-phosphate + Glycerone phosphate <=> Sedoheptulose 1,7-bisphosphate. Sedoheptulose 1,7-bisphosphate <=> Glycerone phosphate + D-Erythrose 4-phosphate (R01829, EC 4.1.2.13). Catalysed by fructose-bisphosphate aldolase, class II: fda; fructose-bisphosphate aldolase, class I: fbaB.
* 5'-Methylthioadenosine <=> 5-Methylthio-D-ribose. 5'-Methylthioadenosine + H2O <=> Adenine + 5-Methylthio-D-ribose (R01401, EC 3.2.2.9). Catalysed by adenosylhomocysteine nucleosidase: mtnN (BcellWH2_04534).
* 5'-Methylthioadenosine <=> S-Methyl-5-thio-D-ribose 1-phosphate. 5'-Methylthioadenosine + Orthophosphate <=> Adenine + S-Methyl-5-thio-D-ribose 1-phosphate (R01402, EC 2.4.2.28). Catalysed by purine-nucleoside/S-methyl-5'-thioadenosine phosphorylase / adenosine deaminase: BcellWH2_04137.
* Sirohydrochlorin <=> Cobalt-sirohydrochlorin. Sirohydrochlorin + Cobalt ion <=> Cobalt-sirohydrochlorin + 2 H+ (R05807, EC 4.99.1.3). Catalysed by sirohydrochlorin cobaltochelatase: cbiKp (BcellWH2_00346), cbiK_1 (BcellWH2_00350), cbiK_2 (BcellWH2_00357).
* Cobalt-sirohydrochlorin <=> Cobalt-factor III. Cobalt-sirohydrochlorin + S-Adenosyl-L-methionine <=> Cobalt-factor III + S-Adenosyl-L-homocysteine (R05808, EC 2.1.1.151). Catalysed by precorrin-2/cobalt-factor-2 C20-methyltransferase: cobI (BcellWH2_00375).
* Cobalt-precorrin 5B <=> Cobalt-precorrin 6. Cobalt-precorrin 5B + S-Adenosyl-L-methionine <=> Cobalt-precorrin 6 + S-Adenosyl-L-homocysteine (R07773, EC 2.1.1.195). Catalysed by cobalt-precorrin-5B (C1)-methyltransferase: BcellWH2_00361.
* Cobalt-dihydro-precorrin 6 <=> Cobalt-precorrin 7. Cobalt-dihydro-precorrin 6 + S-Adenosyl-L-methionine <=> Cobalt-precorrin 7 + S-Adenosyl-L-homocysteine + CO2 (R07774, EC 2.1.1.196). Catalysed by precorrin-6B C5,15-methyltransferase / cobalt-precorrin-6B C5,C15-methyltransferase: cobL (BcellWH2_00359).
* Cobalt-precorrin 7 <=> Cobalt-precorrin 8. Cobalt-precorrin 7 + S-Adenosyl-L-methionine <=> Cobalt-precorrin 8 + S-Adenosyl-L-homocysteine (R07775, EC 2.1.1.289). Catalysed by precorrin-6B C5,15-methyltransferase / cobalt-precorrin-6B C5,C15-methyltransferase: cobL.
* Cobyrinate <=> Cob(II)yrinate a,c diamide. Cobyrinate + 2 L-Glutamine + 2 ATP + 2 H2O <=> Cob(II)yrinate a,c diamide + 2 L-Glutamate + 2 ADP + 2 Orthophosphate (R05815, EC 6.3.5.11). Catalysed by cobyrinic acid a,c-diamide synthase: cobB_1 (BcellWH2_00339).
* Isochorismate <=> 2-Succinyl-5-enolpyruvyl-6-hydroxy-3-cyclohexene-1-carboxylate. Isochorismate + 2-Oxoglutarate <=> 2-Succinyl-5-enolpyruvyl-6-hydroxy-3-cyclohexene-1-carboxylate + CO2 (R08165, EC 2.2.1.9). Catalysed by 2-succinyl-5-enolpyruvyl-6-hydroxy-3-cyclohexene-1-carboxylate synthase: menD (BcellWH2_01436).
* Precorrin 2 <=> Precorrin 3A. S-Adenosyl-L-methionine + Precorrin 2 <=> S-Adenosyl-L-homocysteine + Precorrin 3A + H+ (R03948, EC 2.1.1.130). Catalysed by precorrin-2/cobalt-factor-2 C20-methyltransferase: cobI.
* Precorrin 6Y <=> Precorrin 8X. 2 S-Adenosyl-L-methionine + Precorrin 6Y <=> 2 S-Adenosyl-L-homocysteine + Precorrin 8X + CO2 (R05149, EC 2.1.1.132). Catalysed by precorrin-6B C5,15-methyltransferase / cobalt-precorrin-6B C5,C15-methyltransferase: cobL.
* Hydrogenobyrinate <=> Hydrogenobyrinate a,c diamide. Hydrogenobyrinate + 2 L-Glutamine + 2 ATP + 2 H2O <=> Hydrogenobyrinate a,c diamide + 2 Orthophosphate + 2 L-Glutamate + 2 ADP (R05224, EC 6.3.5.9). Catalysed by cobyrinic acid a,c-diamide synthase: cobB_1.
* Hydrogenobyrinate a,c diamide <=> Cob(II)yrinate a,c diamide. Hydrogenobyrinate a,c diamide + Cobalt ion + ATP + H2O <=> Cob(II)yrinate a,c diamide + Orthophosphate + ADP + H+ (R05227, EC 6.6.1.2). Catalysed by cobaltochelatase CobN: cobN (BcellWH2_00352).
* Hydroxypyruvate <=> D-Glycerate. D-Glycerate + NAD+ <=> Hydroxypyruvate + NADH + H+ (R01388, EC 1.1.1.29). Catalysed by glycerate dehydrogenase: hprA (BcellWH2_00634).
* D-Glycerate <=> 2-Phospho-D-glycerate. D-Glycerate + ATP <=> 2-Phospho-D-glycerate + ADP (R08572, EC 2.7.1.165). Catalysed by glycerate 2-kinase: glxK (BcellWH2_00599).
* L-Glutamate <=> L-Glutamyl-tRNA(Glu). tRNA(Glu) + L-Glutamate + ATP <=> L-Glutamyl-tRNA(Glu) + Diphosphate + AMP (R05578, EC 6.1.1.17). Catalysed by glutamyl-tRNA synthetase: gltX (BcellWH2_03392).
* Hydroxymethylbilane <=> Uroporphyrinogen III. Hydroxymethylbilane <=> Uroporphyrinogen III + H2O (R03165, EC 4.2.1.75). Catalysed by uroporphyrinogen-III synthase: BcellWH2_02919.
* 2-Phosphoglycolate <=> Glycolate. 2-Phosphoglycolate + H2O <=> Glycolate + Orthophosphate (R01334, EC 3.1.3.18). Catalysed by phosphoglycolate phosphatase: ppaX_1 (BcellWH2_03698), gph (BcellWH2_04058).
* Uridine <=> alpha-D-Ribose 1-phosphate. Uridine + Orthophosphate <=> Uracil + alpha-D-Ribose 1-phosphate (R01876, EC 2.4.2.3). Catalysed by uridine phosphorylase: deoD (BcellWH2_04607).
* L-Tyrosine <=> Iminoglycine. L-Tyrosine + S-Adenosyl-L-methionine + Reduced acceptor <=> Iminoglycine + 4-Cresol + 5'-Deoxyadenosine + L-Methionine + Acceptor (R10246, EC 4.1.99.19). Catalysed by 2-iminoacetate synthase: thiH_1 (BcellWH2_04992).
* 1,4-Dihydroxy-2-naphthoate + all-trans-Polyprenyl diphosphate <=> Demethylmenaquinol. all-trans-Polyprenyl diphosphate + 1,4-Dihydroxy-2-naphthoate <=> Demethylmenaquinol + Diphosphate + CO2 (R10757, EC 2.5.1.74). Catalysed by 1,4-dihydroxy-2-naphthoate polyprenyltransferase: menA_1 (BcellWH2_01449), menA_2 (BcellWH2_04084).
* Demethylmenaquinol <=> Menaquinol. Demethylmenaquinol + S-Adenosyl-L-methionine <=> Menaquinol + S-Adenosyl-L-homocysteine (R09736, EC 2.1.1.163). Catalysed by demethylmenaquinone methyltransferase / 2-methoxy-6-polyprenyl-1,4-benzoquinol methylase: ubiE (BcellWH2_04131).
* 2-Methoxy-6-all-trans-polyprenyl-1,4-benzoquinol <=> 5-Methoxy-2-methyl-3-(all-trans-polyprenyl)benzene-1,4-diol. S-Adenosyl-L-methionine + 2-Methoxy-6-all-trans-polyprenyl-1,4-benzoquinol <=> S-Adenosyl-L-homocysteine + 5-Methoxy-2-methyl-3-(all-trans-polyprenyl)benzene-1,4-diol (R09737, EC 2.1.1.201). Catalysed by demethylmenaquinone methyltransferase / 2-methoxy-6-polyprenyl-1,4-benzoquinol methylase: ubiE.
* D-Xylulose <=> D-Xylulose 5-phosphate. ATP + D-Xylulose <=> ADP + D-Xylulose 5-phosphate (R01639, EC 2.7.1.17). Catalysed by xylulokinase: xylB_2 (BcellWH2_05486).
* N-Succinyl-2-L-amino-6-oxoheptanedioate <=> N-Succinyl-LL-2,6-diaminoheptanedioate. N-Succinyl-LL-2,6-diaminoheptanedioate + 2-Oxoglutarate <=> N-Succinyl-2-L-amino-6-oxoheptanedioate + L-Glutamate (R04475, EC 2.6.1.17). Catalysed by acetylornithine/N-succinyldiaminopimelate aminotransferase: argD.
* (GlcA)2 (GlcN)1 (GlcNAc)1 (S)3 <=> (GlcA)2 (GlcN)1 (GlcNAc)1 (S)2. G13036 + H2O <=> G13037 + Sulfate (R07814, EC 3.10.1.1). Catalysed by N-sulfoglucosamine sulfohydrolase: BcellWH2_02345, atsA_14 (BcellWH2_03659).
* (GlcA)2 (GlcNAc)2 (S)2 <=> (GlcA)2 (GlcNAc)1 (S)2. G13038 + H2O <=> G13039 + N-Acetyl-D-glucosamine (R07816, EC 3.2.1.50). Catalysed by alpha-N-acetylglucosaminidase: BcellWH2_02875, BcellWH2_03122.
* L-Leucine <=> 4-Methyl-2-oxopentanoate. L-Leucine + 2-Oxoglutarate <=> 4-Methyl-2-oxopentanoate + L-Glutamate (R01090, EC 2.6.1.42). Catalysed by branched-chain amino acid aminotransferase: ilvE.
* 4-Methyl-2-oxopentanoate + Thiamin diphosphate <=> 3-Methyl-1-hydroxybutyl-ThPP + CO2 (R07601, EC 1.2.4.4). Catalysed by 2-oxoisovalerate dehydrogenase E1 component: bfmBAB (BcellWH2_03587).
* 3-Methyl-1-hydroxybutyl-ThPP + Enzyme N6-(lipoyl)lysine <=> [Dihydrolipoyllysine-residue (2-methylpropanoyl)transferase] S-(3-methylbutanoyl)dihydrolipoyllysine + Thiamin diphosphate (R07602, EC 1.2.4.4). Catalysed by 2-oxoisovalerate dehydrogenase E1 component: bfmBAB.
* Oxaloacetate <=> L-Aspartate. L-Aspartate + 2-Oxoglutarate <=> Oxaloacetate + L-Glutamate (R00355, EC 2.6.1.1). Catalysed by aspartate aminotransferase: BcellWH2_01946, aspC.
* Coenzyme M 7-mercaptoheptanoylthreonine-phosphate heterodisulfide <=> Coenzyme B + Coenzyme M. Coenzyme B + Coenzyme M + 2 Oxidized ferredoxin <=> Coenzyme M 7-mercaptoheptanoylthreonine-phosphate heterodisulfide + 2 Reduced ferredoxin + 2 H+ (R11931, EC 1.8.7.3). Catalysed by heterodisulfide reductase subunit A2: BcellWH2_01251; heterodisulfide reductase subunit B2: BcellWH2_01252; heterodisulfide reductase subunit C2: BcellWH2_01253.
* Coenzyme M 7-mercaptoheptanoylthreonine-phosphate heterodisulfide <=> Coenzyme B + Coenzyme M. Coenzyme B + Coenzyme M + 2 Coenzyme F420 + 2 Reduced ferredoxin + 2 H+ <=> Coenzyme M 7-mercaptoheptanoylthreonine-phosphate heterodisulfide + 2 Reduced coenzyme F420 + 2 Oxidized ferredoxin (R11928, EC 1.8.98.4). Catalysed by heterodisulfide reductase subunit A2: BcellWH2_01251; heterodisulfide reductase subunit B2: BcellWH2_01252; heterodisulfide reductase subunit C2: BcellWH2_01253.
